One subsystem of Path2Models BMID000000141688, a genome-scale metabolic model of Mus musculus: 37 reactions and 32 genes.
The model assigns no subsystems; reactions are grouped by the KEGG pathway of their KEGG reaction, so a group may be only a fragment of its pathway. Arrows are two-way because the pipeline did not curate directions.

reaction | equation | compartment | EC | gene rule | PMID
R07486 | 2 H(+) + 5-dehydroavenasterol <-> avenasterol | intracellular | 1.14.21.6, 1.3.3.- | Sc5d | -
delta8,24-Cholestadien-3beta-ol delta7-delta8-isomerase | 5alpha-cholesta-7,24-dien-3beta-ol <-> zymosterol | intracellular | 1.1.1.53, 5.3.3.1, 5.3.3.5 | Ebp or MetaCyc_MGI_107822_MONOMER | -
R07498 | H(+) + zymosterol + NADPH <-> 5alpha-cholest-8-en-3beta-ol + NADP(+) | intracellular | 1.3.1.72 | Dhcr24 | -
Cholesterol:NADP+ delta7-oxidoreductase | H(+) + NADPH + cholesta-5,7-dien-3beta-ol <-> cholesterol + NADP(+) | intracellular | 1.3.1.21 | Dhcr7 or MetaCyc_MGI_1298378_MONOMER | -
Cholesterol:NAD+ delta7-oxidoreductase | H(+) + NADH(2-) + cholesta-5,7-dien-3beta-ol <-> cholesterol + NAD(+) | intracellular | 1.3.1.21 | Dhcr7 | -
cholesterol:NADP+ Delta24-oxidoreductase | H(+) + NADPH + desmosterol <-> cholesterol + NADP(+) | intracellular | 1.3.1.72 | Dhcr24 | -
cholesterol ester acylhydrolase | H2O + cholesterol ester <-> cholesterol + fatty acid anion | intracellular | 3.1.1.13 | Cel or Lipa | -
Acyl-CoA:cholesterol O-acyltransferase | cholesterol + acyl-CoA <-> CoA + cholesterol ester | intracellular | 2.3.1.26 | Soat1 or Soat2 or MetaCyc_MGI_1332226_MONOMER or MetaCyc_MGI_104665_MONOMER | -
5alpha-cholest-7-en-3beta-ol, NADPH:oxygen 5-oxidoreductase | 2 H2O + NADP(+) + cholesta-5,7-dien-3beta-ol <-> H(+) + dioxygen + NADPH + 5alpha-cholest-7-en-3beta-ol | intracellular | 1.14.21.6, 1.3.3.2 | Sc5d or MetaCyc_MGI_1353611_MONOMER | -
5alpha-cholest-7-en-3beta-ol, NADH:oxygen 5-oxidoreductase | 2 H2O + cholesta-5,7-dien-3beta-ol + NAD(+) <-> H(+) + NADH(2-) + dioxygen + 5alpha-cholest-7-en-3beta-ol | intracellular | 1.14.21.6 | Sc5d | -
5alpha-Cholest-7-en-3beta-ol delta7-delta8-isomerase | 5alpha-cholest-8-en-3beta-ol <-> 5alpha-cholest-7-en-3beta-ol | intracellular | 5.3.3.5 | Ebp or MetaCyc_MGI_107822_MONOMER | -
lanosterol D24-reductase | H(+) + NADPH + 5alpha-cholesta-7,24-dien-3beta-ol <-> NADP(+) + 5alpha-cholest-7-en-3beta-ol | intracellular | 1.3.1.72 | Dhcr24 or MetaCyc_MGI_1922004_MONOMER | -
5alpha-cholest-7-en-3beta-ol, NAD(P)H:oxygen 5-oxidoreductase | H(+) + ergosta-5,7,24(28)-trien-3beta-ol + NADPH <-> NADP(+) + episterol | intracellular | 1.14.21.6 | Sc5d | -
R07491 | episterol <-> ergosta-5,7,24(28)-trien-3beta-ol | intracellular | 1.14.21.6 | Sc5d | -
R07492 | ergosta-5,7,24(28)-trien-3beta-ol <-> 24-methylenecholesterol | intracellular | 1.3.1.21 | Dhcr7 | -
R07493 | H(+) + 24-methylenecholesterol + NADPH <-> campesterol + NADP(+) | intracellular | 1.3.1.72 | Dhcr24 | -
R07507 | H(+) + NADPH + 7-dehydrodesmosterol <-> NADP(+) + cholesta-5,7-dien-3beta-ol | intracellular | 1.3.1.72 | Dhcr24 | -
R07499 | H(+) + NADPH + 14-demethyllanosterol <-> NADP(+) + 4,4-dimethyl-5α-cholesta-8-en-3-β-ol | intracellular | 1.3.1.72 | Dhcr24 | -
R07488 | H(+) + isofucosterol + NADPH <-> sitosterol + NADP(+) | intracellular | 1.3.1.70, 1.3.1.72 | Dhcr24 | -
sterol,NADPH:oxygen oxidoreductase (14-methyl cleaving) | 4 H2O + formate + 3 NADP(+) + 4α-methyl-5α-ergosta-8,14,24(28)-trien-3β-ol <-> 2 H(+) + obtusifoliol + 3 dioxygen + 3 NADPH | intracellular | 1.14.13.70 | Cyp51 or MetaCyc_MGI_106040_MONOMER | -
R07509 | 4 H2O + 4α-carboxy-4β-methyl-5α-cholesta-8,24-dien-3β-ol + 3 NADP(+) <-> 2 H(+) + 3 dioxygen + 3 NADPH + 14-demethyllanosterol | intracellular | 1.14.13.72 | Msmo1 | -
4,4-dimethyl-5a-cholesta-8,24-dien-3b-ol:NADP+ D14-oxidoreductase | H(+) + 4,4-dimethyl-5alpha-cholesta-8,14,24-trien-3beta-ol + NADPH <-> NADP(+) + 14-demethyllanosterol | intracellular | 1.3.1.70 | Tm7sf2 or MetaCyc_MGI_1920416_MONOMER | -
R07483 | H(+) + NADPH + 4α-methyl-5α-ergosta-8,14,24(28)-trien-3β-ol <-> NADP(+) + 4α-methyl-5α-ergosta-8,24-dien-3β-ol | intracellular | 1.3.1.70 | Tm7sf2 or MetaCyc_MGI_1920416_MONOMER | -
R07484 | 24-methylidenelophenol <-> 4α-methyl-5α-ergosta-8,24-dien-3β-ol | intracellular | 5.3.3.5 | Ebp or MetaCyc_MGI_107822_MONOMER | -
R07494 | CO(2) + 3-dehydro-4-methylzymosterol + NADPH <-> 4α-carboxy-4β-methyl-5α-cholesta-8,24-dien-3β-ol + NADP(+) | intracellular | 1.1.1.170 | Nsdhl or MetaCyc_MGI_1099438_MONOMER | -
lanosterol delta24-reductase | H(+) + lanosterol + NADPH <-> 24,25-dihydrolanosterol + NADP(+) | intracellular | 1.3.1.72 | Dhcr24 | -
Lanosterol,NADPH:oxygen oxidoreductase (14-methyl cleaving) | 2 H(+) + 3 dioxygen + lanosterol + 3 NADPH <-> 4,4-dimethyl-5alpha-cholesta-8,14,24-trien-3beta-ol + 4 H2O + formate + 3 NADP(+) | intracellular | 1.14.13.70 | Cyp51 | -
4alpha-methylzymosterol:NADP+ 3-oxidoreductase | H(+) + 3-dehydro-4-methylzymosterol + NADPH <-> 4alpha-methylzymosterol + NADP(+) | intracellular | 1.1.1.270 | Hsd17b7 or MetaCyc_MGI_1330808_MONOMER | -
R03611 | H2O + NADP(+) + calcidiol <-> H(+) + calciol + dioxygen + NADPH | intracellular | 1.14.13.13, 1.14.13.159 | Cyp2r1 | -
calcidiol,NADPH:oxygen oxidoreductase (1-hydroxylating) | H(+) + dioxygen + NADPH + calcidiol <-> calcitriol + H2O + NADP(+) | intracellular | 1.14.13.13 | Cyp27b1 or MetaCyc_MGI_1098274_MONOMER | -
calcitriol,NADPH:oxygen oxidoreductase (24-hydroxylating) | H2O + calcitetrol + NADP(+) <-> H(+) + calcitriol + dioxygen + NADPH | intracellular | 1.14.13.126 | Cyp24a1 | -
calcidiol,NADPH:oxygen oxidoreductase (24-hydroxylating) | H2O + NADP(+) + (24R)-24,25-dihydroxycalciol <-> H(+) + dioxygen + NADPH + calcidiol | intracellular | 1.14.13.126 | Cyp24a1 | -
squalene,NADPH:oxygen oxidoreductase (2,3-epoxidizing) | H(+) + squalene + dioxygen + NADPH <-> (S)-2,3-epoxysqualene + H2O + NADP(+) | intracellular | 1.14.13.132, 1.14.99.7 | Sqle or MetaCyc_MGI_109296_MONOMER | -
(S)-2,3-Epoxysqualene mutase (cyclizing, lanosterol-forming) | (S)-2,3-epoxysqualene <-> lanosterol | intracellular | 5.4.99.7 | Lss | -
presqualene-diphosphate diphosphate-lyase (reducing, squalene-forming) | H(+) + presqualene diphosphate + NADPH <-> diphosphate(3-) + squalene + NADP(+) | intracellular | 1.3.1.-, 1.3.1.96, 2.5.1.21 | Fdft1 or MetaCyc_MGI_102706_MONOMER | -
farnesyl-diphosphate:farnesyl-diphosphate farnesyltransferase | 2 Farnesyl diphosphate <-> diphosphate(3-) + presqualene diphosphate | intracellular | 2.5.1.-, 2.5.1.103, 2.5.1.21, 2.5.1.96 | Fdft1 | -
R07487 | 5-dehydroavenasterol <-> isofucosterol | intracellular | 1.3.1.21 | Dhcr7 | -

Subsystem: Steroid biosynthesis